One subsystem of E_rectale_ATCC33656 (cumbof/muODE), a genome-scale metabolic model of an organism or community that the file does not name: 27 reactions and 9 genes.

1. pyruvate:thiamin diphosphate acetaldehydetransferase (decarboxylating), EC 2.2.1.6
   H+ + Pyruvate + TPP → CO2 + 2-Hydroxyethyl-ThPP  (cytosol)
   Genes: NC_012781_1_1084 or NC_012781_1_1654

2. Ethanol:NAD+ oxidoreductase, EC 1.1.1.1
   NAD + Ethanol ⇌ H+ + NADH + Acetaldehyde  (cytosol)
   Genes: NC_012781_1_1973 or NC_012781_1_86 or NC_012781_1_946

3. (2R,3S)-3-methylmalate:NAD+ oxidoreductase, EC 1.1.1.85
   NAD + D-erythro-3-Methylmalate → CO2 + NADH + 2-Oxobutyrate  (cytosol)
   Genes: NC_012781_1_1656

4. Glycerol:NAD+ oxidoreductase, EC 1.1.1.21
   NAD + Glycerol ⇌ H+ + NADH + D-Glyceraldehyde  (cytosol)
   Genes: NC_012781_1_1973 or NC_012781_1_2208 or NC_012781_1_3064 or NC_012781_1_86 or NC_012781_1_946

5. Retinol:NAD+ oxidoreductase, EC 1.1.1.1
   NAD + Retinol ⇌ H+ + NADH + Retinal  (cytosol)
   Genes: NC_012781_1_1973 or NC_012781_1_86 or NC_012781_1_946

6. (R)-Mevalonate:NAD+ oxidoreductase, EC 1.1.1.1
   NADH + Mevaldate → NAD + Mevalonic acid  (cytosol)
   Genes: NC_012781_1_1973 or NC_012781_1_86 or NC_012781_1_946

7. Propane-1,3-diol:NAD+ 1-oxidoreductase, EC 1.1.1.1
   H+ + NADH + Propanal ⇌ NAD + Optal  (cytosol)
   Genes: NC_012781_1_1973 or NC_012781_1_86 or NC_012781_1_946

8. Phenylethylalcohol:NAD+ oxidoreductase, EC 1.1.1.1
   NAD + 2-phenylethanol ⇌ H+ + NADH + alpha-Tolualdehyde  (cytosol)
   Genes: NC_012781_1_1973 or NC_012781_1_86 or NC_012781_1_946

9. rxn02527, EC 1.1.1.-
   H+ + NADH + Butanal ⇌ NAD + n-Butanol  (cytosol)
   Genes: NC_012781_1_1973 or NC_012781_1_2701 or NC_012781_1_86 or NC_012781_1_946

10. (3S)-3-Methyl-2-oxopentanoate carboxy-lyase, EC 4.1.1.72
   H+ + 3MOP → CO2 + 2-Methylbutanal  (cytosol)

11. 4-Hydroxyphenylethanol:NAD+ oxidoreductase, EC 1.1.1.1
   NAD + Tyrosol ⇌ H+ + NADH + 4-Hydroxyphenylacetaldehyde  (cytosol)
   Genes: NC_012781_1_1973 or NC_012781_1_86 or NC_012781_1_946

12. 3-Isopropylmalate:NAD+ oxidoreductase, EC 1.1.1.85
   NAD + 3-Isopropylmalate ⇌ H+ + NADH + 2-isopropyl-3-oxosuccinate  (cytosol)
   Genes: NC_012781_1_1656

13. rxn03282, EC 1.1.1.1
   NAD + 5beta-Cholestane-3alpha,7alpha,26-triol ⇌ H+ + NADH + 3alpha,7alpha-Dihydroxy-5beta-cholestan-26-al  (cytosol)
   Genes: NC_012781_1_1973 or NC_012781_1_86 or NC_012781_1_946

14. 3,4-Dihydroxyphenylethyleneglycol:NAD+ oxidoreductase, EC 1.1.1.1
   NAD + 3,4-Dihydroxyphenylethyleneglycol ⇌ H+ + NADH + 3,4-Dihydroxymandelaldehyde  (cytosol)
   Genes: NC_012781_1_1973 or NC_012781_1_86 or NC_012781_1_946

15. 3-Methylbutanol:NAD(P) oxidoreductase, EC 1.1.1.1
   NAD + Isoamyl alcohol ⇌ H+ + NADH + 3-Methylbutanal  (cytosol)
   Genes: NC_012781_1_1973 or NC_012781_1_86 or NC_012781_1_946

16. 1-hydroxymethylnaphthalene:NAD+ oxidoreductase, EC 1.1.1.1
   NAD + 1-Naphthalenemethanol ⇌ H+ + NADH + 1-Naphthaldehyde  (cytosol)
   Genes: NC_012781_1_1973 or NC_012781_1_86 or NC_012781_1_946

17. (2-naphthyl)methanol:NAD+ oxidoreductase, EC 1.1.1.1
   NAD + (2-Naphthyl)methanol ⇌ H+ + NADH + 2-Naphthaldehyde  (cytosol)
   Genes: NC_012781_1_1973 or NC_012781_1_86 or NC_012781_1_946

18. Trichloroethanol:NAD+ oxidoreductase, EC 1.1.1.1
   H+ + NADH + Chloral hydrate → H2O + NAD + Trichloroethanol  (cytosol)
   Genes: NC_012781_1_1973 or NC_012781_1_86 or NC_012781_1_946

19. 3-isopropylmalate dehydrogenase, EC 1.1.1.85
   NAD + 3-Isopropylmalate → CO2 + NADH + 4MOP  (cytosol)
   Genes: NC_012781_1_1656

20. 4-Methyl-2-oxopentanoate decarboxylase, EC 4.1.1.72
   H+ + 4MOP → CO2 + 3-Methylbutanal  (cytosol)

21. alcophosphamide:NAD+ oxidoreductase, EC 1.1.1.1
   H+ + NADH + Aldophosphamide ⇌ NAD + Alcophosphamide  (cytosol)
   Genes: NC_012781_1_1973 or NC_012781_1_86 or NC_012781_1_946

22. 2-phenyl-1,3-propanediol monocarbamate:NAD+ oxidoreductase, EC 1.1.1.1
   NAD + 2-Phenyl-1,3-propanediol monocarbamate ⇌ H+ + NADH + 3-Carbamoyl-2-phenylpropionaldehyde  (cytosol)
   Genes: NC_012781_1_1973 or NC_012781_1_86 or NC_012781_1_946

23. 4-hydroxy-5-phenyltetrahydro-1,3-oxazin-2-one:NAD+ oxidoreductase, EC 1.1.1.1
   NAD + 4-Hydroxy-5-phenyltetrahydro-1,3-oxazin-2-one ⇌ H+ + NADH + 5-Phenyl-1,3-oxazinane-2,4-dione  (cytosol)
   Genes: NC_012781_1_1973 or NC_012781_1_86 or NC_012781_1_946

24. 3-Methyl-2-oxobutanoate decarboxylase, EC 4.1.1.72
   CO2 + 2-methylpropanal → H+ + 3-Methyl-2-oxobutanoate  (cytosol)

25. aldehyde dehydrogenase (isobutyl alcohol, NAD), EC 1.1.1.1
   H+ + NADH + 2-methylpropanal → NAD + Isobutyl alcohol  (cytosol)
   Genes: NC_012781_1_1973 or NC_012781_1_86 or NC_012781_1_946

26. trans-3-Chloro-2-propene-1-ol:NAD+ oxidoreductase, EC 1.1.1.1
   NAD + trans-3-Chloro-2-propene-1-ol ⇌ H+ + NADH + 3-Chloroallyl aldehyde  (cytosol)
   Genes: NC_012781_1_1973 or NC_012781_1_86 or NC_012781_1_946

27. cis-3-Chloro-2-propene-1-ol:NAD+ oxidoreductase, EC 1.1.1.1
   NAD + cis-3-Chloro-2-propene-1-ol ⇌ H+ + NADH + cis-3-Chloroallyl aldehyde  (cytosol)
   Genes: NC_012781_1_1973 or NC_012781_1_86 or NC_012781_1_946

Genes: NC_012781_1_1084, NC_012781_1_1654, NC_012781_1_1973, NC_012781_1_86, NC_012781_1_946, NC_012781_1_1656, NC_012781_1_2208, NC_012781_1_3064, NC_012781_1_2701

Subsystem: butanol and isobutanol biosynthesis (engineered)